Glycine and Serine Metabolism in Ramlibacter tataouinensis TTB310
Subsystem of EMBL GEMs Ramlibacter tataouinensis TTB310, a genome-scale metabolic model of Ramlibacter tataouinensis TTB310. It holds 9 reactions and 15 genes.
The model file names no subsystems; reactions are grouped by the subsystem or pathway that their identifiers have in BiGG, VMH, KEGG or MetaCyc, so a group may be only a fragment of its pathway.

reaction | equation | compartment | EC | gene rule | PMID
DSERDHr: D-serine dehydrogenase | NADP+ + D-Serine ⇌ 2-Aminomalonate semialdehyde + H+ + NADPH | cytosol | - | WP_013899323.1 or WP_013900707.1 | -
LSERDHr: L-serine dehydrogenase | NADP+ + L-Serine ⇌ 2-Aminomalonate semialdehyde + H+ + NADPH | cytosol | 1.1.1.276 | WP_013899323.1 or WP_013899719.1 or WP_013900707.1 | -
GLYCK2: Glycerate kinase | ATP + (R)-Glycerate → D-Glycerate 2-phosphate + ADP + H+ | cytosol | 2.7.1.31 | WP_013902596.1 | -
PGCD: Phosphoglycerate dehydrogenase | 3-Phospho-D-glycerate + NAD+ → 3-Phosphohydroxypyruvate + H+ + NADH | cytosol | 1.1.1.95 | WP_013900441.1 or WP_013900713.1 or WP_041675365.1 or WP_041676278.1 | -
PSERT: Phosphoserine transaminase | 3-Phosphohydroxypyruvate + L-Glutamate → 2-Oxoglutarate + O-Phospho-L-serine | cytosol | 2.6.1.52 | WP_041675610.1 | -
PSP_L: Phosphoserine phosphatase (L-serine) | H2O + O-Phospho-L-serine → Phosphate + L-Serine | cytosol | 3.1.3.3 | WP_013901046.1 or WP_013902113.1 | -
GHMT2r: Glycine hydroxymethyltransferase, reversible | L-Serine + 5,6,7,8-Tetrahydrofolate ⇌ Glycine + H2O + 5,10-Methylenetetrahydrofolate | cytosol | 2.1.2.1 | WP_013900855.1 | -
GLYAT: Glycine C-acetyltransferase | Acetyl-CoA + Glycine ⇌ L-2-Amino-3-oxobutanoate + CoA | cytosol | 2.3.1.37 | WP_013900164.1 | -
SERD_L: L-serine deaminase | L-Serine → Ammonium + Pyruvate | cytosol | 4.3.1.19 | WP_013902874.1 or WP_041675831.1 | -

Genes: WP_013899323.1, WP_013900707.1, WP_013900855.1, WP_013900164.1, WP_013902596.1, WP_013899719.1, WP_013900441.1, WP_013900713.1, WP_041675365.1, WP_041676278.1, WP_041675610.1, WP_013901046.1, WP_013902113.1, WP_013902874.1, WP_041675831.1